# Quorum sensing - Campylobacter fetus subsp. fetus 04/554
KEGG pathway cft02024
Organism: Campylobacter fetus subsp. fetus 04/554 (Prokaryotes > Bacteria > Campylobacterota > Campylobacter)
Derived from the reference map by orthology, which does not show that the pathway is active here.
Class: Cellular Processes > Cellular community - prokaryotes

Quorum sensing (QS) is a regulatory system that allows bacteria to share information about cell density and adjust gene expression accordingly. All QS bacteria produce and release chemical signal molecules called autoinducers (AIs) that increase in concentration as a function of cell density. The most commonly studied AIs belong to one of the following three categories: acylated homoserine lactones, also referred to as AI-1, used by Gram-negative bacteria; peptide signals, used by Gram-positive bacteria; and AI-2, used by both Gram-negative and Gram-positive bacteria. QS can be divided into at least 4 steps: production of AIs by the bacterial cell; release of AIs, either actively or passively, into the surrounding environment; recognition of AIs by specific receptors; and leading to changes in gene regulation once they exceed a threshold concentration. The processes controlled by QS include virulence, competence, conjugation, antibiotic production, motility, sporulation, and biofilm formation.

[Interactions and regulation (reference wiring, genes placed by orthology)]
  luxS is linked to R-THMF (relation type not given).

[Genes]
  luxS (CFF04554_0113): S-ribosylhomocysteine lyase [K07173; EC 4.4.1.21]
  trpE (CFF04554_0349): anthranilate synthase component I [K01657; EC 4.1.3.27]
  aroG (CFF04554_0626): 2-dehydro-3-deoxyphosphoheptonate aldolase (DAHP synthetase, class II) [K01626; EC 2.5.1.54]
  CFF04554_a0020: conjugative transfer protein TraB [K20527; EC 7.4.2.8]
  CFF04554_a0021: conjugative transfer protein TrbC [K20528]
  CFF04554_a0022: conjugative transfer protein TrbD [K20529]
  CFF04554_a0023: conjugative transfer protein TrbE [K20530; EC 7.4.2.8]
  CFF04554_a0026: conjugative transfer protein TrbJ [K20266]
  CFF04554_a0028: conjugative transfer protein TrbL [K07344]
  CFF04554_a0029: conjugative transfer protein TrbF [K20531]
  CFF04554_a0030: conjugative transfer protein TrbG [K20532]
  CFF04554_a0032: conjugative transfer protein TrbI [K20533]
  CFF04554_1088: ABC-type spermidine/putrescine transport system, permease component II [K02053]
  CFF04554_1089: ABC-type spermidine/putrescine transport system, permease component [K02054]
  CFF04554_1087: ABC-type spermidine/putrescine transport system, ATP-binding protein [K02052]
  livK (CFF04554_0398): high-affinity branched-chain amino acid transporter, periplasmic Leu/Ile/Val-binding protein [K01999]
  livH (CFF04554_0399): high-affinity branched-chain amino acid transporter, permease protein [K01997]
  livM (CFF04554_0400): high-affinity branched-chain amino acid transporter, permease protein [K01998]
  livG (CFF04554_0401): high-affinity branched-chain amino acid transporter, ATP-binding protein [K01995]
  livF (CFF04554_0402): high-affinity branched-chain amino acid transporter, ATP-binding protein [K01996]
  CFF04554_1670: long-chain-fatty-acid--CoA ligase [K01897; EC 6.2.1.3]
  CFF04554_1731: transcriptional regulator, Fur family [K09823]
  ribA (CFF04554_1584): GTP cyclohydrolase II [K01497; EC 3.5.4.25]
  ribD (CFF04554_1500): diaminohydroxyphosphoribosylaminopyrimidine deaminase / 5-amino-6-(5-phosphoribosylamino)uracil reductase [K11752; EC 3.5.4.26, 1.1.1.193]
  cmeC (CFF04554_0119): multidrug efflux system CmeABC, outer membrane lipoprotein CmeC [K18139]
  oxaA (CFF04554_0548): 60 kDa inner-membrane protein [K03217]
  secE (CFF04554_1339): preprotein translocase SecYEG, SecE subunit [K03073]
  secG (CFF04554_1778): preprotein translocase SecYEG, SecG subunit [K03075]
  secY (CFF04554_0052): preprotein translocase SecYEG, SecY subunit [K03076]
  yajC (CFF04554_0735): preprotein translocase subunit YajC [K03210]
  secA (CFF04554_0571): preprotein translocase, SecA subunit [K03070; EC 7.4.2.8]
  ftsY (CFF04554_0491): cell division protein FtsY [K03110]
  ffh (CFF04554_1028): signal recognition particle protein [K03106; EC 3.6.5.4]
